glycerol degradation to butanol in an organism or community that the file does not name
Subsystem of metaCycRxns (SysBioChalmers/RAVEN), a genome-scale metabolic model of an organism or community that the file does not name. It holds 6 reactions.

1. D-Glyceraldehyde-3-phosphate:NAD+ oxidoreductase(phosphorylating) (GAPOXNPHOSPHN-RXN), EC 1.2.1.12
   Glyceraldehyde3-phosphate + NAD + Phosphate <-> 1,3-Bisphospho-D-glycerate + NADH + H+

2. ATP:3-phospho-D-glycerate 1-phosphotransferase (PHOSGLYPHOS-RXN), EC 2.7.2.3
   ATP + 3-Phosphoglycerate <-> ADP + 1,3-Bisphospho-D-glycerate

3. 2-Phospho-D-glycerate 2,3-phosphomutase (3PGAREARR-RXN), EC 5.4.2.12
   2-Phospho-D-glycerate <-> 3-Phosphoglycerate

4. 2-Phospho-D-glycerate hydro-lyase (2PGADEHYDRAT-RXN), EC 4.2.1.11
   2-Phospho-D-glycerate <-> Phosphoenolpyruvate + H2O

5. ATP:pyruvate O2-phosphotransferase (PEPDEPHOS-RXN), EC 2.7.1.40
   ADP + Phosphoenolpyruvate + H+ -> ATP + Pyruvate

6. D-Glyceraldehyde-3-phosphate ketol-isomerase (TRIOSEPISOMERIZATION-RXN), EC 5.3.1.1
   Glyceraldehyde3-phosphate <-> Glycerone-phosphate